AGORA2 Campylobacter jejuni jejuni ICDCCJ07004: Glyoxylate and dicarboxylate metabolism
Organism: Campylobacter jejuni jejuni ICDCCJ07004
4 reactions and 2 genes.

reaction | equation | compartment | EC | gene rule | PMID
FDH: Formate Dehydrogenase | Formate + NAD+ -> CO2 + NADH | cytosol | 1.2.1.2 | 6666666.58937.peg.1681 | -
GCALDD: Glycolaldehyde Dehydrogenase | glycolaldehyde + H2O + NAD+ -> glycolate + 2 H+ + NADH | cytosol | 1.2.1.21 | - | -
GLYCLTDxr: Glycolate dehydrogenase (NAD) | glycolate + NAD+ <-> glyoxylate + H+ + NADH | cytosol | 1.1.1.26 | - | -
PGLYCP: Phosphoglycolate Phosphatase | 2-phosphonatoglycolate(3-) + H2O -> glycolate + phosphate | cytosol | 3.1.3.18 | 6666666.58937.peg.1648 | -

Genes: 6666666.58937.peg.1681, 6666666.58937.peg.1648